trehalose degradation I (low osmolarity) in an organism or community that the file does not name
Subsystem of B_wexlerae (DriesClose/Validation-PaRMMoSaHN), a genome-scale metabolic model of an organism or community that the file does not name. It holds 5 reactions and 4 genes.

1. alpha,alpha-Trehalose-6-phosphate phosphoglucohydrolase (rxn00606_c0), EC 3.2.1.93
   H2O + Trehalose 6-phosphate → D-Glucose + D-glucose-6-phosphate  (cytosol)
   Genes: KMAKEL_03100 or KMAKEL_03110 or KMAKEL_13490

2. ATP:D-glucose 6-phosphotransferase (rxn00216_c0), EC 2.7.1.1, 2.7.1.2
   D-Glucose + ATP → H+ + ADP + D-glucose-6-phosphate  (cytosol)
   Genes: KMAKEL_04470

3. R06113 (rxn15074_c0), EC 3.2.1.93
   H2O + Trehalose 6-phosphate → beta-D-Glucose + beta-D-Glucose 6-phosphate  (cytosol)
   Genes: KMAKEL_03100 or KMAKEL_03110 or KMAKEL_13490

4. ATP:beta-D-glucose 6-phosphotransferase (rxn01169_c0), EC 2.7.1.1, 2.7.1.2
   beta-D-Glucose + ATP → H+ + ADP + beta-D-Glucose 6-phosphate  (cytosol)
   Genes: KMAKEL_04470

5. ATP:alpha-D-glucose 6-phosphotransferase (rxn15249_c0), EC 2.7.1.1, 2.7.1.2
   ATP + ALPHA-D-GLUCOSE → H+ + ADP + 6-O-phosphonato-alpha-D-glucopyranose  (cytosol)
   Genes: KMAKEL_04470

Genes: KMAKEL_04470, KMAKEL_03100, KMAKEL_03110, KMAKEL_13490